Roseibacterium-elongatum (paromita98/RECONSTRUCTION-OF-GENOME-SCALE-METABOLIC-MODEL): phosphatidylcholine acyl editing
Organism: Roseicyclus elongatus
33 reactions and 1 gene.

reaction | equation | compartment | EC | gene rule | PMID
Butanoate:CoA ligase (AMP-forming) | ATP + CoA + Butyrate -> PPi + H+ + AMP + Butyryl-CoA | cytosol | 6.2.1.3 | NZ_CP004372_1_176448_174988 | -
Palmitate:CoA ligase (AMP-forming) | ATP + CoA + Palmitate -> PPi + H+ + AMP + Palmitoyl-CoA | cytosol | 6.2.1.3 | NZ_CP004372_1_176448_174988 | -
FACOAL140(ISO) | ATP + CoA + fa1 -> PPi + AMP + fa1coa | cytosol | 6.2.1.3 | NZ_CP004372_1_176448_174988 | -
FACOAL150(anteiso) | ATP + CoA + fa4 -> PPi + AMP + fa4coa | cytosol | 6.2.1.3 | NZ_CP004372_1_176448_174988 | -
FACOAL150(ISO) | ATP + CoA + fa3 -> PPi + AMP + fa3coa | cytosol | 6.2.1.3 | NZ_CP004372_1_176448_174988 | -
FACOAL160(ISO) | ATP + CoA + fa6 -> PPi + AMP + fa6coa | cytosol | 6.2.1.3 | NZ_CP004372_1_176448_174988 | -
FACOAL170(anteiso) | ATP + CoA + fa12 -> PPi + AMP + fa12coa | cytosol | 6.2.1.3 | NZ_CP004372_1_176448_174988 | -
FACOAL170(ISO) | ATP + CoA + fa11 -> PPi + AMP + fa11coa | cytosol | 6.2.1.3 | NZ_CP004372_1_176448_174988 | -
acyl-coenzyme A ligase | ATP + CoA + Myristic acid -> PPi + H+ + AMP + Myristoyl-CoA | cytosol | 6.2.1.3 | NZ_CP004372_1_176448_174988 | -
fatty-acid-CoA ligase (decanoate transport via vectoral Co-A coupling) | ATP [cytosol] + CoA [cytosol] + H+ [extracellular space] + Decanoate [extracellular space] -> PPi [cytosol] + 2 H+ [cytosol] + AMP [cytosol] + Decanoyl-CoA [cytosol] | several | 6.2.1.3 | NZ_CP004372_1_176448_174988 | -
fatty-acid-CoA ligase (dodecanoate transport via vectoral Co-A coupling) | ATP [cytosol] + CoA [cytosol] + H+ [extracellular space] + ddca [extracellular space] -> PPi [cytosol] + 2 H+ [cytosol] + AMP [cytosol] + Lauroyl-CoA [cytosol] | several | 6.2.1.3 | NZ_CP004372_1_176448_174988 | -
fatty-acid-CoA ligase (tetradecanoate transport via vectoral Co-A coupling) | ATP [cytosol] + CoA [cytosol] + H+ [extracellular space] + Myristic acid [extracellular space] -> PPi [cytosol] + 2 H+ [cytosol] + AMP [cytosol] + Myristoyl-CoA [cytosol] | several | 6.2.1.3 | NZ_CP004372_1_176448_174988 | -
fatty-acid-CoA ligase (tetradecenoate transport via vectoral Co-A coupling) | ATP [cytosol] + CoA [cytosol] + H+ [extracellular space] + tetradecenoate [extracellular space] -> PPi [cytosol] + H+ [cytosol] + AMP [cytosol] + Tetradecenoyl-CoA [cytosol] | several | 6.2.1.3 | NZ_CP004372_1_176448_174988 | -
fatty-acid-CoA ligase (hexadecanoate transport via vectoral Co-A coupling) | ATP [cytosol] + CoA [cytosol] + H+ [extracellular space] + Palmitate [extracellular space] -> PPi [cytosol] + 2 H+ [cytosol] + AMP [cytosol] + Palmitoyl-CoA [cytosol] | several | 6.2.1.3 | NZ_CP004372_1_176448_174988 | -
fatty-acid-CoA ligase (hexadecenoate transport via vectoral Co-A coupling) | ATP [cytosol] + CoA [cytosol] + H+ [extracellular space] + hexadecenoate [extracellular space] -> PPi [cytosol] + H+ [cytosol] + AMP [cytosol] + Hexadecenoyl-CoA [cytosol] | several | 6.2.1.3 | NZ_CP004372_1_176448_174988 | -
fatty-acid-CoA ligase (octadecanoate transport via vectoral Co-A coupling) | ATP [cytosol] + CoA [cytosol] + H+ [extracellular space] + ocdca [extracellular space] -> PPi [cytosol] + 2 H+ [cytosol] + AMP [cytosol] + strcoa [cytosol] | several | 6.2.1.3 | NZ_CP004372_1_176448_174988 | -
fatty-acid-CoA ligase (octadecenoate transport via vectoral Co-A coupling) | ATP [cytosol] + CoA [cytosol] + H+ [extracellular space] + octadecenoate [extracellular space] -> PPi [cytosol] + H+ [cytosol] + AMP [cytosol] + Octadecenoyl-CoA [cytosol] | several | 6.2.1.3 | NZ_CP004372_1_176448_174988 | -
fatty-acid-CoA ligase (hexanoate transport via vectoral Co-A coupling) | ATP [cytosol] + CoA [cytosol] + H+ [extracellular space] + Hexanoate [extracellular space] -> PPi [cytosol] + 2 H+ [cytosol] + AMP [cytosol] + Hexanoyl-CoA [cytosol] | several | 6.2.1.3 | NZ_CP004372_1_176448_174988 | -
fatty-acid-CoA ligase (octanoate transport via vectoral Co-A coupling) | ATP [cytosol] + CoA [cytosol] + H+ [extracellular space] + octanoate [extracellular space] -> PPi [cytosol] + 2 H+ [cytosol] + AMP [cytosol] + Octanoyl-CoA [cytosol] | several | 6.2.1.3 | NZ_CP004372_1_176448_174988 | -
octanoyl-CoA ligase | ATP + CoA + octanoate -> PPi + H+ + AMP + Octanoyl-CoA | cytosol | 6.2.1.3 | NZ_CP004372_1_176448_174988 | -
fatty-acid--CoA ligase (octadecynoate) | ATP + CoA + octadecynoate -> PPi + AMP + Octadecynoyl-CoA | cytosol | 6.2.1.3 | NZ_CP004372_1_176448_174988 | -
acyl-coenzyme A ligase | ATP + CoA + ocdca -> PPi + H+ + AMP + strcoa | cytosol | 6.2.1.3 | NZ_CP004372_1_176448_174988 | -
acyl-coenzyme A ligase | ATP + CoA + ddca -> PPi + H+ + AMP + Lauroyl-CoA | cytosol | 6.2.1.3 | NZ_CP004372_1_176448_174988 | -
fatty-acid--CoA ligase (decanoate), peroxisomal | ATP + CoA + Decanoate -> PPi + H+ + AMP + Decanoyl-CoA | cytosol | 6.2.1.3 | NZ_CP004372_1_176448_174988 | -
fatty-acid--CoA ligase (Iso-C16:1) | ATP + CoA + Fatty acid (Iso-C16:1) <-> PPi + H+ + AMP + Iso-C16:1 CoA | cytosol | 6.2.1.3 | NZ_CP004372_1_176448_174988 | -
fatty-acid--CoA ligase (anteiso-C17:1) | ATP + CoA + Fatty acid (Anteiso-C17:1) <-> PPi + H+ + AMP + Anteiso-C17:1 CoA | cytosol | 6.2.1.3 | NZ_CP004372_1_176448_174988 | -
fatty-acid--CoA ligase (Iso-C17:1) | ATP + CoA + Fatty acid (Iso-C17:1) <-> PPi + H+ + AMP + Iso-C17:1 CoA | cytosol | 6.2.1.3 | NZ_CP004372_1_176448_174988 | -
fatty-acid--CoA ligase (Iso-C14:0) | ATP + CoA + fa1 -> PPi + AMP + Iso-C14:0 CoA | cytosol | 6.2.1.3 | NZ_CP004372_1_176448_174988 | -
fatty-acid--CoA ligase (anteiso-C15:0) | ATP + CoA + fa4 -> PPi + AMP + Anteiso-C15:0 CoA | cytosol | 6.2.1.3 | NZ_CP004372_1_176448_174988 | -
fatty-acid--CoA ligase (Iso-C15:0) | ATP + CoA + fa3 -> PPi + AMP + Iso-C15:0 CoA | cytosol | 6.2.1.3 | NZ_CP004372_1_176448_174988 | -
fatty-acid--CoA ligase (Iso-C16:0) | ATP + CoA + fa6 -> PPi + AMP + Iso-C16:0 CoA | cytosol | 6.2.1.3 | NZ_CP004372_1_176448_174988 | -
fatty-acid--CoA ligase (Iso-C17:0) | ATP + CoA + fa11 -> PPi + AMP + Iso-C17:0 CoA | cytosol | 6.2.1.3 | NZ_CP004372_1_176448_174988 | -
acyl coa transferase (c18:1(c9)) | ATP + CoA + Oleate -> PPi + H+ + AMP + cis-octadec-9-enoyl-coa | cytosol | 6.2.1.3 | NZ_CP004372_1_176448_174988 | -